204.182 (emmamglass/ProbioticsAndWomensHealth): Chloroalkane and chloroalkene degradation
Organism: Campylobacter showae
3 reactions and 2 genes.
The model file names no subsystems; reactions are grouped by the subsystem or pathway that their identifiers have in BiGG, VMH, KEGG or MetaCyc, so a group may be only a fragment of its pathway.
The model names genes by KEGG entries, such as mae:Maeo_0506. These are probably homologs, not this organism's own genes.

1. Reduced Ferredoxin:Acetylene Oxidoreductase (Atp-Hydrolysing), EC 1.18.6.1
   Ethyne + H2O + ATP + H+ + Reducedferredoxin <=> Ethylene + ADP + Phosphate + Oxidizedferredoxin  (cytosol)
   Genes: mae:Maeo_0506

2. rxn06890, EC 1.2.1.3
   cis-3-Chloroallyl aldehyde + H2O => cis-3-Chloroacrylic acid + 3 H+  (cytosol)
   Genes: crx:CRECT_2215

3. Chloroacetaldehyde:NAD+ oxidoreductase, EC 1.2.1.-, 1.2.1.3
   2-Chloroethanal + H2O + NAD <=> Chloroacetic acid + NADH + 2 H+  (cytosol)
   Genes: crx:CRECT_2215